Nucleotide Salvage Pathway in Streptomyces paucisporeus CGMCC 4 2025
Subsystem of EMBL GEMs Streptomyces paucisporeus CGMCC 4 2025, a genome-scale metabolic model of Streptomyces paucisporeus CGMCC 4 2025. It holds 97 reactions and 66 genes.
The model file names no subsystems; reactions are grouped by the subsystem or pathway that their identifiers have in BiGG, VMH, KEGG or MetaCyc, so a group may be only a fragment of its pathway.

1. 2',3'-cyclic-nucleotide phosphodiesterase (UMP) (periplasm), EC 3.1.4.16
   2',3'-Cyclic UMP + H2O => 3'-UMP + H+  (periplasm)
   Genes: WP_073497171.1

2. 3'-nucleotidase (UMP) (periplasm), EC 3.1.3.6
   3'-UMP + H2O => Phosphate + Uridine  (periplasm)
   Genes: WP_073497171.1

3. 2',3'-cyclic-nucleotide phosphodiesterase (CMP) (periplasm), EC 3.1.4.16
   2',3'-Cyclic CMP + H2O => 3'-cmp + H+  (periplasm)
   Genes: WP_073497171.1

4. 3'-nucleotidase (CMP) (periplasm), EC 3.1.3.6
   3'-cmp + H2O => Cytidine + Phosphate  (periplasm)
   Genes: WP_073497171.1

5. 2',3'-cyclic-nucleotide phosphodiesterase (AMP) (periplasm), EC 3.1.4.16
   2',3'-Cyclic AMP + H2O => 3'-AMP + H+  (periplasm)
   Genes: WP_073497171.1

6. 3'-nucleotidase (AMP) (periplasm), EC 3.1.3.6
   3'-AMP + H2O => Adenosine + Phosphate  (periplasm)
   Genes: WP_073497171.1

7. 2',3'-cyclic-nucleotide phosphodiesterase (GMP) (periplasm), EC 3.1.4.16
   2',3'-Cyclic GMP + H2O => 3'-GMP + H+  (periplasm)
   Genes: WP_073497171.1

8. 3'-nucleotidase (GMP) (periplasm), EC 3.1.3.6
   3'-GMP + H2O => Guanosine + Phosphate  (periplasm)
   Genes: WP_073497171.1

9. Adenylate kinase, EC 2.7.4.3
   AMP + ATP <=> 2 ADP  (cytosol)
   Genes: WP_073492426.1

10. Adentylate kinase (GTP), EC 2.7.4.4
   AMP + GTP <=> ADP + GDP  (cytosol)
   Genes: WP_073492426.1

11. ATP amine hydrolysis (spontaneous), EC 3.5.4.18
   ATP + H+ + H2O => ITP + Ammonium  (cytosol)
   Genes: none (spontaneous)

12. Adentylate kinase (ITP)
   AMP + ITP <=> ADP + IDP  (cytosol)
   Genes: WP_073492426.1

13. Nucleoside-triphosphatase (ITP), EC 3.6.1.5
   H2O + ITP => H+ + IDP + Phosphate  (cytosol)
   Genes: WP_073493153.1 or WP_079189887.1

14. Nucleoside triphosphate pyrophosphorylase (itp), EC 3.6.1.8
   H2O + ITP => H+ + IMP + Diphosphate  (cytosol)
   Genes: WP_073493657.1 or WP_073497897.1

15. Cytosine deaminase, EC 3.5.4.1
   Cytosine + H+ + H2O => Ammonium + Uracil  (cytosol)
   Genes: WP_073492325.1 or WP_079189562.1

16. Deoxyuridine phosphorylase, EC 2.4.2.4
   Deoxyuridine + Phosphate <=> 2-Deoxy-D-ribose 1-phosphate + Uracil  (cytosol)

17. Purine-nucleoside phosphorylase (Deoxyadenosine), EC 2.4.2.1
   Deoxyadenosine + Phosphate <=> 2-Deoxy-D-ribose 1-phosphate + Adenine  (cytosol)
   Genes: WP_073492759.1

18. Purine-nucleoside phosphorylase (Deoxyguanosine), EC 2.4.2.4
   Deoxyguanosine + Phosphate <=> 2-Deoxy-D-ribose 1-phosphate + Guanine  (cytosol)
   Genes: WP_073492759.1

19. Purine-nucleoside phosphorylase (Deoxyinosine), EC 2.4.2.4
   Deoxyinosine + Phosphate <=> 2-Deoxy-D-ribose 1-phosphate + Hypoxanthine  (cytosol)
   Genes: WP_073492759.1

20. Thymidine phosphorylase, EC 2.4.2.4
   Phosphate + Thymidine <=> 2-Deoxy-D-ribose 1-phosphate + Thymine  (cytosol)
   Genes: WP_073492730.1

21. Hypoxanthine dehydrogenase, EC 1.17.1.4
   H2O + Hypoxanthine + Nicotinamide adenine dinucleotide => H+ + Nicotinamide adenine dinucleotide - reduced + Xanthine  (cytosol)
   Genes: WP_073500271.1 or WP_073500315.1

22. Purine-nucleoside phosphorylase (Xanthosine), EC 2.4.2.1
   Phosphate + Xanthosine <=> Alpha-D-Ribose 1-phosphate + Xanthine  (cytosol)
   Genes: WP_073492759.1

23. Purine-nucleoside phosphorylase (Adenosine), EC 2.4.2.1
   Adenosine + Phosphate <=> Adenine + Alpha-D-Ribose 1-phosphate  (cytosol)
   Genes: WP_073492759.1

24. Adenine phosphoribosyltransferase, EC 2.4.2.8
   Adenine + 5-Phospho-alpha-D-ribose 1-diphosphate => AMP + Diphosphate  (cytosol)
   Genes: WP_073494910.1 or WP_073499883.1

25. Purine-nucleoside phosphorylase (Guanosine), EC 2.4.2.15
   Guanosine + Phosphate <=> Guanine + Alpha-D-Ribose 1-phosphate  (cytosol)
   Genes: WP_073492759.1

26. Guanine deaminase, EC 3.5.4.3
   Guanine + H+ + H2O => Ammonium + Xanthine  (cytosol)
   Genes: WP_073500937.1

27. Xanthine dehydrogenase, EC 1.17.1.4
   H2O + Nicotinamide adenine dinucleotide + Xanthine => H+ + Nicotinamide adenine dinucleotide - reduced + Urate  (cytosol)
   Genes: WP_073500271.1 or WP_073500315.1

28. Guanine phosphoribosyltransferase, EC 2.4.2.8
   Guanine + 5-Phospho-alpha-D-ribose 1-diphosphate => GMP + Diphosphate  (cytosol)
   Genes: WP_073494910.1

29. Guanylate kinase (GMP:ATP), EC 2.7.4.8
   ATP + GMP <=> ADP + GDP  (cytosol)
   Genes: WP_073502780.1

30. 5'-nucleotidase (GMP), EC 3.1.3.5
   GMP + H2O => Guanosine + Phosphate  (cytosol)
   Genes: WP_073497171.1

31. Purine-nucleoside phosphorylase (Inosine), EC 2.4.2.15
   Inosine + Phosphate <=> Hypoxanthine + Alpha-D-Ribose 1-phosphate  (cytosol)
   Genes: WP_073492759.1

32. Hypoxanthine phosphoribosyltransferase (Hypoxanthine), EC 2.4.2.8
   Hypoxanthine + 5-Phospho-alpha-D-ribose 1-diphosphate => IMP + Diphosphate  (cytosol)
   Genes: WP_073499434.1

33. Pyrimidine oxygenase
   H+ + Nicotinamide adenine dinucleotide - reduced + O2 + Uracil => Nicotinamide adenine dinucleotide + Ureidoacrylate peracid  (cytosol)
   Genes: (WP_073498434.1 and WP_073498583.1) or (WP_073498434.1 and WP_073500818.1) or (WP_073498434.1 and WP_073501220.1) or (WP_073498576.1 and WP_073498583.1)

34. Peroxyureidoacrylate hydrolase, EC 3.5.1.110
   H2O + Ureidoacrylate peracid => Carbamate + H+ + Peroxyaminoacrylate  (cytosol)
   Genes: WP_073500164.1 or WP_079189615.1

35. Carbamate deaminase, EC 4.2.1.104
   Carbamate + 2 H+ => CO2 + Ammonium  (cytosol)
   Genes: none (spontaneous)

36. Peroxyaminoacrylate reductase
   Nicotinamide adenine dinucleotide - reduced + Peroxyaminoacrylate => 3-Aminoacrylate + H2O + Nicotinamide adenine dinucleotide  (cytosol)
   Genes: WP_073492836.1

37. 3-aminoacrylate hydrolase, EC 3.5.1.-
   3-Aminoacrylate + H+ + H2O => Malonate semialdehyde + Ammonium  (cytosol)
   Genes: WP_073496081.1 or WP_073499392.1

38. Uracil phosphoribosyltransferase, EC 2.4.2.9
   5-Phospho-alpha-D-ribose 1-diphosphate + Uracil => Diphosphate + UMP  (cytosol)
   Genes: WP_073495323.1 or WP_073502798.1

39. 5'-nucleotidase (UMP), EC 3.1.3.5
   H2O + UMP => Phosphate + Uridine  (cytosol)
   Genes: WP_073497171.1 or WP_073500438.1 or WP_073502833.1

40. Uridine kinase  ATPUridine, EC 2.7.1.48
   ATP + Uridine => ADP + H+ + UMP  (cytosol)
   Genes: WP_073494244.1 or WP_079189683.1

41. UMP kinase, EC 2.7.4.4
   ATP + UMP <=> ADP + UDP  (cytosol)
   Genes: WP_073500490.1 or WP_079190103.1

42. Uridine kinase (GTP:Uridine), EC 2.7.1.48
   GTP + Uridine => GDP + H+ + UMP  (cytosol)
   Genes: WP_073494244.1 or WP_079189683.1

43. Cytidylate kinase (CMP), EC 2.7.4.25
   ATP + CMP <=> ADP + CDP  (cytosol)
   Genes: WP_079190103.1

44. Nucleoside-diphosphate kinase (ATP:CDP), EC 2.7.4.6
   ATP + CDP <=> ADP + CTP  (cytosol)
   Genes: WP_073493933.1

45. Nucleoside-triphosphatase (CTP), EC 3.6.1.5
   CTP + H2O => CDP + H+ + Phosphate  (cytosol)
   Genes: WP_073493153.1 or WP_079189887.1

46. Ribonucleoside-diphosphate reductase (CDP), EC 1.17.4.1
   CDP + Reduced thioredoxin => DCDP + H2O + Oxidized thioredoxin  (cytosol)
   Genes: WP_073496564.1 or WP_073502226.1 or WP_079190238.1 or (WP_073493171.1 and WP_073493448.1)

47. Cytidylate kinase (dCMP), EC 2.7.4.25
   ATP + DCMP <=> ADP + DCDP  (cytosol)
   Genes: WP_079190103.1

48. Nucleoside-diphosphate kinase (ATP:dCDP), EC 2.7.4.6
   ATP + DCDP <=> ADP + DCTP  (cytosol)
   Genes: WP_073493933.1

49. DCTP deaminase, EC 3.5.4.13
   DCTP + H+ + H2O => DUTP + Ammonium  (cytosol)
   Genes: WP_073501004.1

50. DUTP diphosphatase, EC 3.6.1.23
   DUTP + H2O => DUMP + H+ + Diphosphate  (cytosol)
   Genes: WP_073501882.1 or WP_079189992.1

51. 5'-nucleotidase (dUMP), EC 3.1.3.89
   DUMP + H2O => Deoxyuridine + Phosphate  (cytosol)
   Genes: WP_073497171.1 or WP_073500438.1 or WP_073502833.1

52. Deoxyuridine kinase (ATP:Deoxyuridine), EC 2.7.1.21
   ATP + Deoxyuridine => ADP + DUMP + H+  (cytosol)
   Genes: WP_073501859.1

53. Nucleoside-diphosphate kinase (ATP:dUDP), EC 2.7.4.6
   ATP + DUDP <=> ADP + DUTP  (cytosol)
   Genes: WP_073493933.1

54. Nucleoside triphosphate pyrophosphorylase (dctp), EC 3.6.1.65
   DCTP + H2O => DCMP + H+ + Diphosphate  (cytosol)
   Genes: WP_073497897.1 or WP_073501612.1 or WP_073502990.1 or WP_079189399.1 or WP_079189992.1

55. 5'-nucleotidase (dCMP), EC 3.1.3.89
   DCMP + H2O => Deoxycytidine + Phosphate  (cytosol)
   Genes: WP_073497171.1

56. Deoxycytidine deaminase, EC 3.5.4.5
   Deoxycytidine + H+ + H2O => Deoxyuridine + Ammonium  (cytosol)

57. Nucleoside triphosphate pyrophosphorylase (ctp), EC 3.6.1.8
   CTP + H2O => CMP + H+ + Diphosphate  (cytosol)
   Genes: WP_073497897.1 or WP_073501612.1 or WP_073502990.1 or WP_079189399.1

58. Diguanylate cyclase
   2 GTP => 2 Diphosphate + Cyclic diguanosine monophosphate  (cytosol)
   Genes: WP_073492779.1 or WP_073497961.1 or WP_073500467.1 or WP_073501673.1 or WP_079189418.1 or WP_079189467.1 or WP_079190252.1

59. GTP diphosphohydrolase, EC 3.6.1.5
   GTP + 2 H2O => GMP + 2 H+ + 2 Phosphate  (cytosol)
   Genes: WP_073499885.1

60. GTP amine hydrolysis (spontaneous)
   GTP + H+ + H2O => Ammonium + XTP  (cytosol)
   Genes: none (spontaneous)

61. Nucleoside triphosphate pyrophosphorylase (xtp), EC 3.6.1.66
   H2O + XTP => H+ + Diphosphate + Xanthosine 5'-phosphate  (cytosol)
   Genes: WP_073493657.1

62. 5'-nucleotidase (XMP), EC 3.1.3.5
   H2O + Xanthosine 5'-phosphate => Phosphate + Xanthosine  (cytosol)
   Genes: WP_073497171.1

63. Linear diguanylate phosphodiesterase
   H2O + 5-Phosphoguanylyl(3->5)guanosine => 2 GMP + H+  (cytosol)

64. Nucleoside-diphosphate kinase (ATP:GDP), EC 2.7.4.6
   ATP + GDP <=> ADP + GTP  (cytosol)
   Genes: WP_073493933.1

65. Nucleoside-diphosphate kinase (ATP:UDP), EC 2.7.4.6
   ATP + UDP <=> ADP + UTP  (cytosol)
   Genes: WP_073493933.1

66. Nucleoside triphosphate pyrophosphorylase (utp), EC 3.6.1.8
   H2O + UTP => H+ + Diphosphate + UMP  (cytosol)
   Genes: WP_073497897.1

67. Nicotinate-nucleotide adenylyltransferase, EC 2.7.7.18
   ATP + H+ + Nicotinate D-ribonucleotide <=> Deamino-NAD+ + Diphosphate  (cytosol)
   Genes: WP_079189486.1

68. 5'-nucleotidase (UMP), EC 3.1.3.5
   H2O + UMP => Phosphate + Uridine  (periplasm)
   Genes: WP_073501435.1

69. 5'-nucleotidase (CMP), EC 3.1.3.91
   CMP + H2O => Cytidine + Phosphate  (cytosol)
   Genes: WP_073497171.1

70. Cytidine deaminase, EC 3.5.4.5
   Cytidine + H+ + H2O => Ammonium + Uridine  (cytosol)
   Genes: WP_073492728.1

71. ATP:cytidine 5'-phosphotransferase, EC 2.7.1.48
   ATP + Cytidine => ADP + CMP + H+  (cytosol)
   Genes: WP_073494244.1 or WP_079189683.1

72. Cytidine kinase (GTP), EC 2.7.1.48
   Cytidine + GTP => CMP + GDP + H+  (cytosol)
   Genes: WP_073494244.1 or WP_079189683.1

73. 5'-nucleotidase (AMP), EC 3.1.3.5
   AMP + H2O => Adenosine + Phosphate  (cytosol)
   Genes: WP_073497171.1

74. Adenosine deaminase, EC 3.5.4.4
   Adenosine + H+ + H2O => Inosine + Ammonium  (cytosol)
   Genes: WP_073492735.1 or WP_073500372.1

75. Adenosine kinase, EC 2.7.1.74
   Adenosine + ATP => ADP + AMP + H+  (cytosol)
   Genes: WP_073492426.1 or WP_073497425.1

76. Nucleoside-triphosphatase (GTP), EC 3.6.5.6
   GTP + H2O => GDP + H+ + Phosphate  (cytosol)
   Genes: WP_073493153.1 or WP_079189887.1

77. Nucleoside triphosphate pyrophosphorylase (gtp), EC 3.6.1.8
   GTP + H2O => GMP + H+ + Diphosphate  (cytosol)
   Genes: WP_073496897.1 or WP_073497897.1

78. Nucleoside triphosphate pyrophosphorylase (atp), EC 3.6.1.8
   ATP + H2O => AMP + H+ + Diphosphate  (cytosol)
   Genes: WP_073497897.1

79. Nucleoside triphosphate tripolyhydrolase
   GTP + H2O => Guanosine + Inorganic triphosphate  (cytosol)
   Genes: WP_073494158.1

80. Ribonucleoside-diphosphate reductase (ADP), EC 1.17.4.1
   ADP + Reduced thioredoxin => DADP + H2O + Oxidized thioredoxin  (cytosol)
   Genes: WP_073496564.1 or WP_073502226.1 or WP_079190238.1 or (WP_073493171.1 and WP_073493448.1)

81. Deoxyadenylate kinase, EC 2.7.4.3
   ATP + DAMP <=> ADP + DADP  (cytosol)
   Genes: WP_073492426.1 or WP_073496578.1

82. Nucleoside-diphosphate kinase (ATP:dADP), EC 2.7.4.6
   ATP + DADP <=> ADP + DATP  (cytosol)
   Genes: WP_073493933.1

83. Nucleoside triphosphate pyrophosphorylase (datp), EC 3.6.1.19
   DATP + H2O => DAMP + H+ + Diphosphate  (cytosol)
   Genes: WP_073497897.1

84. 5'-nucleotidase (dAMP), EC 3.1.3.89
   DAMP + H2O => Deoxyadenosine + Phosphate  (cytosol)
   Genes: WP_073497171.1

85. Deoxyadenosine deaminase, EC 3.5.4.4
   Deoxyadenosine + H+ + H2O => Deoxyinosine + Ammonium  (cytosol)
   Genes: WP_073500372.1

86. Ribonucleoside-diphosphate reductase (GDP), EC 1.17.4.1
   GDP + Reduced thioredoxin => DGDP + H2O + Oxidized thioredoxin  (cytosol)
   Genes: WP_073496564.1 or WP_073502226.1 or WP_079190238.1 or (WP_073493171.1 and WP_073493448.1)

87. Deoxyguanylate kinase (dGMP:ATP), EC 2.7.4.8
   ATP + DGMP <=> ADP + DGDP  (cytosol)
   Genes: WP_073502780.1

88. Nucleoside-diphosphate kinase (ATP:dGDP), EC 2.7.4.6
   ATP + DGDP <=> ADP + DGTP  (cytosol)
   Genes: WP_073493933.1

89. Nucleoside triphosphate pyrophosphorylase (dgtp), EC 3.6.1.19
   DGTP + H2O => DGMP + H+ + Diphosphate  (cytosol)
   Genes: WP_073496897.1 or WP_073497897.1

90. 5'-nucleotidase (dGMP), EC 3.1.3.89
   DGMP + H2O => Deoxyguanosine + Phosphate  (cytosol)
   Genes: WP_073497171.1

91. Nucleoside triphosphate tripolyhydrolase, EC 3.1.5.1
   DGTP + H2O => Deoxyguanosine + Inorganic triphosphate  (cytosol)
   Genes: WP_073494158.1

92. Ribonucleoside-diphosphate reductase (UDP), EC 1.17.4.1
   Reduced thioredoxin + UDP => DUDP + H2O + Oxidized thioredoxin  (cytosol)
   Genes: WP_073496564.1 or WP_073502226.1 or WP_079190238.1 or (WP_073493171.1 and WP_073493448.1)

93. DTMP kinase, EC 2.7.4.9
   ATP + DTMP <=> ADP + DTDP  (cytosol)
   Genes: WP_073502611.1

94. Nucleoside-diphosphate kinase (ATP:dTDP), EC 2.7.4.6
   ATP + DTDP <=> ADP + DTTP  (cytosol)
   Genes: WP_073493933.1

95. Nucleoside triphosphate pyrophosphorylase (dttp), EC 3.6.1.19
   DTTP + H2O => DTMP + H+ + Diphosphate  (cytosol)
   Genes: WP_073497897.1 or WP_079189992.1

96. 5'-nucleotidase (dTMP), EC 3.1.3.89
   DTMP + H2O => Phosphate + Thymidine  (cytosol)
   Genes: WP_073497171.1 or WP_073500438.1 or WP_073502833.1

97. Thymidine kinase (ATP:thymidine), EC 2.7.1.21
   ATP + Thymidine => ADP + DTMP + H+  (cytosol)
   Genes: WP_073501859.1